One subsystem of AGORA 1.03 Staphylococcus pasteuri SP1, a genome-scale metabolic model of Staphylococcus pasteuri SP1: 36 reactions and 36 genes.

1. 6-phospho-beta-glucosidase, EC 3.2.1.86
   Water + Salicin 6-phosphate -> 2-(Hydroxymethyl)phenol + D-Glucose 6-phosphate  (cytosol)
   Genes: g.208650.CDS.1857

2. alpha-D-Glucose 6-phosphate ketol-isomerase, EC 5.1.3.15, 5.3.1.9
   D-Glucose 6-phosphate <-> beta-D-glucose 6-phosphate  (cytosol)
   Genes: g.208650.CDS.2294

3. beta-D-Glucose 6-phosphate ketol-isomerase, EC 5.3.1.9
   beta-D-glucose 6-phosphate <-> D-Fructose 6-phosphate  (cytosol)
   Genes: g.208650.CDS.2294

4. Phosphofructokinase, EC 2.7.1.11
   ATP + D-Fructose 6-phosphate -> ADP + D-Fructose 1,6-bisphosphate + proton  (cytosol)
   Genes: g.208650.CDS.538 or (g.208650.CDS.1194 or g.208650.CDS.1361)

5. Fructose-Bisphosphate Aldolase, EC 4.1.2.13
   D-Fructose 1,6-bisphosphate <-> Dihydroxyacetone phosphate + Glyceraldehyde 3-phosphate  (cytosol)
   Genes: g.208650.CDS.748 or g.208650.CDS.1186

6. Triose-Phosphate Isomerase, EC 5.3.1.1
   Dihydroxyacetone phosphate <-> Glyceraldehyde 3-phosphate  (cytosol)
   Genes: g.208650.CDS.1767

7. Glyceraldehyde-3-Phosphate Dehydrogenase, EC 1.2.1.12, 1.2.1.59
   Glyceraldehyde 3-phosphate + Nicotinamide adenine dinucleotide + hydrogenphosphate <-> 3-Phospho-D-glyceroyl phosphate + proton + Nicotinamide adenine dinucleotide - reduced  (cytosol)
   Genes: g.208650.CDS.1814

8. Acylphosphatase, EC 3.6.1.7
   3-Phospho-D-glyceroyl phosphate + Water -> 3-Phospho-D-glycerate + proton + hydrogenphosphate  (cytosol)
   Genes: g.208650.CDS.2142

9. Phosphoglycerate Kinase, EC 2.7.2.3
   3-Phospho-D-glycerate + ATP <-> 3-Phospho-D-glyceroyl phosphate + ADP  (cytosol)
   Genes: g.208650.CDS.1077

10. Diphosphoglyceromutase, EC 5.4.2.4
   3-Phospho-D-glyceroyl phosphate <-> 2,3-bisphosphonato-D-glycerate(5-) + proton  (cytosol)
   Genes: g.208650.CDS.1358

11. D-Glyceraldehyde-3-phosphate:NADP+ oxidoreductase(phosphorylating)
   Glyceraldehyde 3-phosphate + Nicotinamide adenine dinucleotide phosphate + hydrogenphosphate <-> 3-Phospho-D-glyceroyl phosphate + proton + Nicotinamide adenine dinucleotide phosphate - reduced  (cytosol)
   Genes: g.208650.CDS.128

12. Phosphoglycerate Mutase, EC 5.4.2.1, 5.4.2.11, 5.4.2.12
   D-Glycerate 2-phosphate <-> 3-Phospho-D-glycerate  (cytosol)
   Genes: g.208650.CDS.414 or g.208650.CDS.1594

13. Fructose-Bisphosphatase, EC 3.1.3.11
   D-Fructose 1,6-bisphosphate + Water -> D-Fructose 6-phosphate + hydrogenphosphate  (cytosol)
   Genes: g.208650.CDS.1620

14. Glucose-6-Phosphate Isomerase, EC 5.3.1.9
   D-Glucose 6-phosphate <-> D-Fructose 6-phosphate  (cytosol)
   Genes: g.208650.CDS.2294

15. Phosphoglucomutase, EC 5.4.2.2, 5.4.2.5, 5.4.2.8
   D-Glucose 1-phosphate <-> D-Glucose 6-phosphate  (cytosol)
   Genes: unknown gene

16. Salicin 6 phosphate glucohydrolase
   Water + Salicin 6-phosphate -> 2-(Hydroxymethyl)phenol + beta-D-glucose 6-phosphate  (cytosol)
   Genes: g.208650.CDS.1857 or g.208650.CDS.1857

17. Arbutin 6-phosphate glucohydrolase, EC 3.2.1.86
   Arbutin 6-phosphate + Water -> D-Glucose 6-phosphate + Hydroquinone  (cytosol)
   Genes: g.208650.CDS.1857

18. Arbutin 6-phosphate glucohydrolase
   Arbutin 6-phosphate + Water -> beta-D-glucose 6-phosphate + Hydroquinone  (cytosol)
   Genes: g.208650.CDS.1857 or g.208650.CDS.1857

19. alcohol dehydrogenase (ethanol), EC 1.1.1.1, 1.1.1.71
   ethanol + Nicotinamide adenine dinucleotide <-> acetaldehyde + proton + Nicotinamide adenine dinucleotide - reduced  (cytosol)
   Genes: g.208650.CDS.197 or g.208650.CDS.197

20. Aldehyde Dehydrogenase (Acetaldehyde, NAD), EC 1.2.1.3, 1.2.1.5
   acetaldehyde + Water + Nicotinamide adenine dinucleotide -> acetate + 2 proton + Nicotinamide adenine dinucleotide - reduced  (cytosol)
   Genes: g.208650.CDS.45 or g.208650.CDS.604

21. Acetyl Coenzyme A Synthetase, EC 6.2.1.1
   acetate + ATP + Coenzyme A -> Acetyl-CoA + AMP + Diphosphate  (cytosol)
   Genes: g.208650.CDS.132

22. pyruvate dehydrogenase (dihydrolipoamide) reversible, EC 2.3.1.12, 2.3.1.168
   S-Acetyldihydrolipoamide + Coenzyme A <-> Acetyl-CoA + dihydrolipoamide  (cytosol)
   Genes: g.208650.CDS.2367 or g.208650.CDS.1107

23. pyruvate dehydrogenase (dihydrolipoamide dehydrogenase)
   dihydrolipoamide + Nicotinamide adenine dinucleotide -> proton + lipoamide + Nicotinamide adenine dinucleotide - reduced  (cytosol)
   Genes: g.208650.CDS.110 or g.208650.CDS.2084 or g.208650.CDS.1464

24. pyruvate dehydrogenase (lipoamide), EC 1.2.4.1
   proton + lipoamide + pyruvate -> S-Acetyldihydrolipoamide + carbon dioxide  (cytosol)

25. Thiamin diphosphate carboxylase
   acetaldehyde + Thiamine diphosphate <-> Hydroxy ethyl Thiamin diphosphate  (cytosol)
   Genes: g.208650.CDS.1728 or g.208650.CDS.1728

26. 6-phospho-beta-glucosidase
   6-Phospho-beta-D-glucosyl-(1,4)-D-glucose + Water -> D-Glucose 6-phosphate + D-glucose  (cytosol)
   Genes: g.208650.CDS.1857 or g.208650.CDS.1857

27. aldose 1-epimerase (glucose), reversible
   beta D-glucose <-> D-glucose  (cytosol)
   Genes: g.208650.CDS.148

28. Hexokinase (D-Glucose:ATP), EC 2.7.1.1, 2.7.1.2
   ATP + D-glucose -> ADP + D-Glucose 6-phosphate + proton  (cytosol)
   Genes: g.208650.CDS.214

29. Enolase, EC 4.2.1.11
   D-Glycerate 2-phosphate <-> Water + Phosphoenolpyruvate  (cytosol)
   Genes: g.208650.CDS.1468 or g.208650.CDS.177

30. Pyruvate Kinase, EC 2.7.1.40
   ADP + proton + Phosphoenolpyruvate -> ATP + pyruvate  (cytosol)
   Genes: g.208650.CDS.298

31. L-Lactate Dehydrogenase, EC 1.1.1.27
   (S)-lactate + Nicotinamide adenine dinucleotide <-> proton + Nicotinamide adenine dinucleotide - reduced + pyruvate  (cytosol)
   Genes: g.208650.CDS.968 or g.208650.CDS.968

32. Pyruvate,phosphate dikinase., EC 2.7.9.1
   ATP + hydrogenphosphate + pyruvate -> AMP + proton + Phosphoenolpyruvate + Diphosphate  (cytosol)
   Genes: g.208650.CDS.1552

33. fructose-1-phosphate kinase, EC 2.7.1.56
   ATP + D-Fructose 1-phosphate -> ADP + D-Fructose 1,6-bisphosphate + proton  (cytosol)
   Genes: g.208650.CDS.1642 and g.208650.CDS.182

34. ATPD-glucose 6-phosphotransferase
   ATP + beta D-glucose -> ADP + beta-D-glucose 6-phosphate + proton  (cytosol)
   Genes: g.208650.CDS.214

35. Phosphoenolpyruvate Carboxykinase (GTP)
   GTP + Oxaloacetate -> carbon dioxide + GDP + Phosphoenolpyruvate  (cytosol)
   Genes: g.208650.CDS.1976

36. Phosphofructokinase, EC 2.7.1.11, 2.7.1.144, 2.7.1.56
   ATP + D-Tagatose 6-phosphate -> ADP + proton + D-Tagatose 1,6-biphosphate  (cytosol)
   Genes: (g.208650.CDS.182 and g.208650.CDS.1642) or g.208650.CDS.538 or (g.208650.CDS.1194 or g.208650.CDS.1361)

Genes: g.208650.CDS.1857, g.208650.CDS.132, g.208650.CDS.2142, g.208650.CDS.197, g.208650.CDS.45, g.208650.CDS.604, g.208650.CDS.1358, g.208650.CDS.1468, g.208650.CDS.177, g.208650.CDS.748, g.208650.CDS.1186, g.208650.CDS.1620, g.208650.CDS.1642, g.208650.CDS.182, g.208650.CDS.2294, g.208650.CDS.148, g.208650.CDS.1814, g.208650.CDS.128, g.208650.CDS.214, g.208650.CDS.968, g.208650.CDS.2367, g.208650.CDS.1107, g.208650.CDS.110, g.208650.CDS.2084, g.208650.CDS.1464, g.208650.CDS.1976, g.208650.CDS.538, g.208650.CDS.1194, g.208650.CDS.1361, g.208650.CDS.1077, g.208650.CDS.414, g.208650.CDS.1594, g.208650.CDS.1552, g.208650.CDS.298, g.208650.CDS.1728, g.208650.CDS.1767

Subsystem: Glycolysis/gluconeogenesis